One subsystem of Fusobacterium nucleatum subsp nucleatum ATCC 25586 (Bhagyasri20/ScRNA_seq), a genome-scale metabolic model of Fusobacterium nucleatum: 6 reactions.
The model file names no subsystems; reactions are grouped by the subsystem or pathway that their identifiers have in BiGG, VMH, KEGG or MetaCyc, so a group may be only a fragment of its pathway.

1. Iron (II) transport via ABC system, periplasmatic
   ATP-energy [cytosol] + Fe2+ [periplasm] + H2O [cytosol] -> ADP [cytosol] + Fe2+ [cytosol] + H+ [cytosol] + phosphate [cytosol]

2. Iron (III) transport via ABC system, periplasmatic, EC 3.6.3.30
   ATP-energy [cytosol] + Fe3+ [periplasm] + H2O [cytosol] -> ADP [cytosol] + Fe3+ [cytosol] + H+ [cytosol] + phosphate [cytosol]

3. Mercury (Hg+2) ABC transporter, periplasmatic
   ATP-energy [cytosol] + H2O [cytosol] + Hg2+ [cytosol] -> ADP [cytosol] + H+ [cytosol] + Hg2+ [periplasm] + phosphate [cytosol]

4. Potassium proton antiporter irreversible, periplasmatic
   H+ [periplasm] + Potassium [cytosol] -> H+ [cytosol] + Potassium [periplasm]

5. Sulfate transport in via proton symport, periplasmatic
   H+ [periplasm] + Sulfate [periplasm] <-> H+ [cytosol] + Sulfate [cytosol]

6. O2 Transport (Diffusion), periplasmatic
   O2 [periplasm] <-> O2 [cytosol]

Subsystem: Inorganic Ion Transport and Metabolism